A KEGG organism pathway
Organism: Methanobrevibacter sp. TLL-48-HuF1 (Prokaryotes > Archaea > Methanobacteriota > Methanobrevibacter)
Genes are placed on KEGG's reference pathway by orthology. The organism may not use every step.

## Reactions
* 2,4-Diamino-6-nitrotoluene <=> 2,4-Diamino-6-hydroxylaminotoluene (R08034, EC 1.2.7.1). Catalysed by pyruvate ferredoxin oxidoreductase alpha subunit: porA (K4897_03365); pyruvate ferredoxin oxidoreductase beta subunit: K4897_03370; pyruvate ferredoxin oxidoreductase delta subunit: K4897_03360; pyruvate ferredoxin oxidoreductase gamma subunit: K4897_03355; anaerobic carbon-monoxide dehydrogenase iron sulfur subunit: K4897_03375.

This pathway is Nitrotoluene degradation - Methanobrevibacter sp. TLL-48-HuF1.
KEGG pathway metv00633
Class: Metabolism > Xenobiotics biodegradation and metabolism
